One subsystem of BiGGr 562_63820, a genome-scale metabolic model of Escherichia coli (genome 562.63820): 12 reactions and 21 genes.
The model file names no subsystems; reactions are grouped by the subsystem or pathway that their identifiers have in BiGG, VMH, KEGG or MetaCyc, so a group may be only a fragment of its pathway.

1. fumarate reductase, EC 1.3.99.1
   2-demethylmenaquinol-8 + fumarate(2-) -> 2-demethylmenaquinone-8 + succinate(2-)  (cytosol)
   Genes: NKCNECJK_04198 and NKCNECJK_04199 and NKCNECJK_04197 and NKCNECJK_04196

2. succinyl-CoA synthetase (ADP-forming), EC 6.2.1.5
   ATP(4-) + coenzyme A(4-) + succinate(2-) <-> ADP(3-) + phosphate + succinyl-CoA(5-)  (cytosol)
   Genes: NKCNECJK_03213 and NKCNECJK_03214

3. fumarase, EC 4.2.1.2
   fumarate(2-) + H2O <-> (S)-malate(2-)  (cytosol)
   Genes: NKCNECJK_02320 or NKCNECJK_04231 or NKCNECJK_02321

4. Malate dehydrogenase (menaquinone 8 as acceptor)
   (S)-malate(2-) + menaquinone-8 -> menaquinol-8 + oxaloacetate(2-)  (cytosol)
   Genes: NKCNECJK_01625

5. fumarate reductase
   fumarate(2-) + menaquinol-8 -> menaquinone-8 + succinate(2-)  (cytosol)
   Genes: NKCNECJK_04198 and NKCNECJK_04199 and NKCNECJK_04197 and NKCNECJK_04196

6. citrate synthase, EC 2.3.3.1, 2.3.3.16, 2.3.3.3
   acetyl-CoA(4-) + H2O + oxaloacetate(2-) -> citrate(3-) + coenzyme A(4-) + hydron  (cytosol)
   Genes: NKCNECJK_03222

7. Citrate lyase, EC 4.1.3.6
   citrate(3-) -> acetate + oxaloacetate(2-)  (cytosol)
   Genes: NKCNECJK_03311 and NKCNECJK_03308 and NKCNECJK_03309 and NKCNECJK_03310

8. 2-Oxogluterate dehydrogenase, EC 1.2.1.52, 1.2.4.2, 1.8.1.4
   2-oxoglutarate(2-) + coenzyme A(4-) + NAD(1-) -> CO2 + NADH(2-) + succinyl-CoA(5-)  (cytosol)
   Genes: NKCNECJK_03215 and NKCNECJK_03785 and NKCNECJK_03216

9. Malate dehydrogenase (ubiquinone 8 as acceptor)
   (S)-malate(2-) + ubiquinone-8 -> oxaloacetate(2-) + ubiquinol-8  (cytosol)
   Genes: NKCNECJK_01625

10. malate oxidase, EC 1.1.5.4
   (S)-malate(2-) + dioxygen -> hydrogen peroxide + oxaloacetate(2-)  (cytosol)

11. aconitase (half-reaction B, Isocitrate hydro-lyase), EC 4.2.1.3
   cis-aconitate(3-) + H2O <-> isocitrate(3-)  (cytosol)
   Genes: NKCNECJK_03783 or NKCNECJK_02604

12. isocitrate dehydrogenase (NADP), EC 1.1.1.42
   isocitrate(3-) + NADP(3-) <-> 2-oxoglutarate(2-) + CO2 + NADPH(4-)  (cytosol)
   Genes: NKCNECJK_02733

Subsystem: Citric Acid Cycle